A KEGG organism pathway
Organism: Thunnus thynnus (Atlantic bluefin tuna) (Eukaryotes > Animals > Fishes > other Teleostei) (part 2 of 12)
Projected from a reference pathway through KEGG orthologs, so not all of it need apply to this organism.

Reaction sequence 6
2. alpha-D-Glucose 6-phosphate <=> D-Fructose 6-phosphate. Reaction R13199 (gpia, gpib), as in step 9 of reaction sequence 5.
3. D-Fructose 6-phosphate <=> D-Fructose 1,6-bisphosphate. ATP + D-Fructose 6-phosphate <=> ADP + D-Fructose 1,6-bisphosphate (R00756, EC 2.7.1.11). Catalysed by 6-phosphofructokinase 1: pfkpa (137173746), pfkmb (137181667), pfkma (137184432), pfkla (137192579), pfkpb (137194608).
4. D-Fructose 1,6-bisphosphate <=> Glycerone phosphate + D-Glyceraldehyde 3-phosphate (R01068, EC 4.1.2.13). Catalysed by fructose-bisphosphate aldolase, class I: aldoab (137171544), aldoca (137186756), aldob (137189350), aldocb (137195610), 137201187.
5. Glycerone phosphate <=> D-Glyceraldehyde 3-phosphate. D-Glyceraldehyde 3-phosphate <=> Glycerone phosphate (R01015, EC 5.3.1.1). Catalysed by triosephosphate isomerase (TIM): tpi1b (137191221), tpi1a (137198318).
6. D-Glyceraldehyde 3-phosphate <=> 3-Phospho-D-glyceroyl phosphate. D-Glyceraldehyde 3-phosphate + Orthophosphate + NAD+ <=> 3-Phospho-D-glyceroyl phosphate + NADH + H+ (R01061, EC 1.2.1.12). Catalysed by glyceraldehyde 3-phosphate dehydrogenase (phosphorylating): gapdh (137191248), 137198308; glyceraldehyde-3-phosphate dehydrogenase (phosphorylating), spermatogenic: gapdhs (137191813).
7. 3-Phospho-D-glyceroyl phosphate <=> 3-Phospho-D-glycerate. ATP + 3-Phospho-D-glycerate <=> ADP + 3-Phospho-D-glyceroyl phosphate (R01512, EC 2.7.2.3). Catalysed by phosphoglycerate kinase: pgk1 (137195921).
8. 3-Phospho-D-glycerate <=> 2-Phospho-D-glycerate. 2-Phospho-D-glycerate <=> 3-Phospho-D-glycerate (R01518, EC 5.4.2.11). Catalysed by 2,3-bisphosphoglycerate-dependent phosphoglycerate mutase: pgam2 (137170397), pgam1b (137177102), 137197040; bisphosphoglycerate/phosphoglycerate mutase: bpgm (137183295).
9. 2-Phospho-D-glycerate <=> Phosphoenolpyruvate. 2-Phospho-D-glycerate <=> Phosphoenolpyruvate + H2O (R00658, EC 4.2.1.11). Catalysed by enolase 1/2/3: eno3 (137174081), eno1b (137181475), eno1a (137184374), 137191225, 137198317; enolase 4: eno4 (137196597).
10. Phosphoenolpyruvate <=> Pyruvate. ATP + Pyruvate <=> ADP + Phosphoenolpyruvate (R00200, EC 2.7.1.40). Catalysed by pyruvate kinase: pkmb (137183213), pkma (137185968), pklr (137191354).

Reaction sequence 7 (genes listed for only part of it)
1. 5-Phospho-alpha-D-ribose 1-diphosphate + L-Glutamine <=> 5-Phosphoribosylamine. 5-Phosphoribosylamine + Diphosphate + L-Glutamate <=> L-Glutamine + 5-Phospho-alpha-D-ribose 1-diphosphate + H2O (R01072, EC 2.4.2.14). Catalysed by amidophosphoribosyltransferase: ppat (137188535).
2. 5-Phosphoribosylamine <=> 5'-Phosphoribosylglycinamide. ATP + 5-Phosphoribosylamine + Glycine <=> ADP + Orthophosphate + 5'-Phosphoribosylglycinamide (R04144, EC 6.3.4.13). Catalysed by phosphoribosylamine--glycine ligase / phosphoribosylglycinamide formyltransferase / phosphoribosylformylglycinamidine cyclo-ligase: gart (137176938).
3. 5'-Phosphoribosylglycinamide <=> 5'-Phosphoribosyl-N-formylglycinamide. 10-Formyltetrahydrofolate + 5'-Phosphoribosylglycinamide <=> Tetrahydrofolate + 5'-Phosphoribosyl-N-formylglycinamide (R04325, EC 2.1.2.2). Catalysed by phosphoribosylamine--glycine ligase / phosphoribosylglycinamide formyltransferase / phosphoribosylformylglycinamidine cyclo-ligase: gart.
4. 5'-Phosphoribosyl-N-formylglycinamide <=> 2-(Formamido)-N1-(5'-phosphoribosyl)acetamidine. ATP + 5'-Phosphoribosyl-N-formylglycinamide + L-Glutamine + H2O <=> ADP + Orthophosphate + 2-(Formamido)-N1-(5'-phosphoribosyl)acetamidine + L-Glutamate (R04463, EC 6.3.5.3). Catalysed by phosphoribosylformylglycinamidine synthase: pfas (137188054).
5. 2-(Formamido)-N1-(5'-phosphoribosyl)acetamidine <=> Aminoimidazole ribotide. ATP + 2-(Formamido)-N1-(5'-phosphoribosyl)acetamidine <=> ADP + Orthophosphate + Aminoimidazole ribotide (R04208, EC 6.3.3.1). Catalysed by phosphoribosylamine--glycine ligase / phosphoribosylglycinamide formyltransferase / phosphoribosylformylglycinamidine cyclo-ligase: gart.
6. Aminoimidazole ribotide <=> 5-Carboxyamino-1-(5-phospho-D-ribosyl)imidazole. Reaction R07404. No gene is listed for this step.
7. 5-Carboxyamino-1-(5-phospho-D-ribosyl)imidazole <=> 1-(5-Phospho-D-ribosyl)-5-amino-4-imidazolecarboxylate. Reaction R07405. No gene is listed for this step.
  Alternative to steps 6-7: Aminoimidazole ribotide <=> 1-(5-Phospho-D-ribosyl)-5-amino-4-imidazolecarboxylate. 1-(5-Phospho-D-ribosyl)-5-amino-4-imidazolecarboxylate <=> Aminoimidazole ribotide + CO2 (R04209, EC 4.1.1.21). Catalysed by phosphoribosylaminoimidazole carboxylase / phosphoribosylaminoimidazole-succinocarboxamide synthase: paics (137188534).
8. 1-(5-Phospho-D-ribosyl)-5-amino-4-imidazolecarboxylate <=> 1-(5'-Phosphoribosyl)-5-amino-4-(N-succinocarboxamide)-imidazole. ATP + 1-(5-Phospho-D-ribosyl)-5-amino-4-imidazolecarboxylate + L-Aspartate <=> ADP + Orthophosphate + 1-(5'-Phosphoribosyl)-5-amino-4-(N-succinocarboxamide)-imidazole (R04591, EC 6.3.2.6). Catalysed by phosphoribosylaminoimidazole carboxylase / phosphoribosylaminoimidazole-succinocarboxamide synthase: paics.
9. 1-(5'-Phosphoribosyl)-5-amino-4-(N-succinocarboxamide)-imidazole <=> 1-(5'-Phosphoribosyl)-5-amino-4-imidazolecarboxamide. 1-(5'-Phosphoribosyl)-5-amino-4-(N-succinocarboxamide)-imidazole <=> Fumarate + 1-(5'-Phosphoribosyl)-5-amino-4-imidazolecarboxamide (R04559, EC 4.3.2.2). Catalysed by adenylosuccinate lyase: adsl (137168271).
10. 1-(5'-Phosphoribosyl)-5-amino-4-imidazolecarboxamide <=> 1-(5'-Phosphoribosyl)-5-formamido-4-imidazolecarboxamide. 10-Formyltetrahydrofolate + 1-(5'-Phosphoribosyl)-5-amino-4-imidazolecarboxamide <=> Tetrahydrofolate + 1-(5'-Phosphoribosyl)-5-formamido-4-imidazolecarboxamide (R04560, EC 2.1.2.3). Catalysed by phosphoribosylaminoimidazolecarboxamide formyltransferase / IMP cyclohydrolase: atic (137180418).
11. 1-(5'-Phosphoribosyl)-5-formamido-4-imidazolecarboxamide <=> IMP. IMP + H2O <=> 1-(5'-Phosphoribosyl)-5-formamido-4-imidazolecarboxamide (R01127, EC 3.5.4.10). Catalysed by phosphoribosylaminoimidazolecarboxamide formyltransferase / IMP cyclohydrolase: atic.

Reaction sequence 8
1. L-Lysine <=> N6-(L-1,3-Dicarboxypropyl)-L-lysine. N6-(L-1,3-Dicarboxypropyl)-L-lysine + NADP+ + H2O <=> L-Lysine + 2-Oxoglutarate + NADPH + H+ (R00716, EC 1.5.1.8). Catalysed by alpha-aminoadipic semialdehyde synthase: aass (137183684).
2. N6-(L-1,3-Dicarboxypropyl)-L-lysine <=> L-2-Aminoadipate 6-semialdehyde. N6-(L-1,3-Dicarboxypropyl)-L-lysine + NAD+ + H2O <=> L-Glutamate + L-2-Aminoadipate 6-semialdehyde + NADH + H+ (R02313, EC 1.5.1.9). Catalysed by alpha-aminoadipic semialdehyde synthase: aass.
3. L-2-Aminoadipate 6-semialdehyde <=> L-2-Aminoadipate. L-2-Aminoadipate 6-semialdehyde + NAD+ + H2O <=> L-2-Aminoadipate + NADH + H+ (R03102, EC 1.2.1.31). Catalysed by aldehyde dehydrogenase family 7 member A1: aldh7a1 (137187736). Alternatively: L-2-Aminoadipate 6-semialdehyde + NADP+ + H2O <=> L-2-Aminoadipate + NADPH + H+ (R03103, EC 1.2.1.31). Catalysed by aldehyde dehydrogenase family 7 member A1: aldh7a1.
4. L-2-Aminoadipate <=> 2-Oxoadipate. L-2-Aminoadipate + 2-Oxoglutarate <=> 2-Oxoadipate + L-Glutamate (R01939, EC 2.6.1.39). Catalysed by kynurenine/2-aminoadipate aminotransferase: aadat (137174761).
5. 2-Oxoadipate + Enzyme N6-(lipoyl)lysine => [Dihydrolipoyllysine-residue succinyltransferase] S-glutaryldihydrolipoyllysine. 2-Oxoadipate + Enzyme N6-(lipoyl)lysine <=> [Dihydrolipoyllysine-residue succinyltransferase] S-glutaryldihydrolipoyllysine + CO2 (R01940, EC 1.2.4.-). Catalysed by 2-oxoadipate dehydrogenase E1 component: dhtkd1 (137183270). Alternatively: 2-Oxoadipate + Thiamin diphosphate <=> 4-Carboxy-1-hydroxybutyryl-ThPP + CO2 (R13166, EC 1.2.4.-). Catalysed by 2-oxoadipate dehydrogenase E1 component: dhtkd1. Then: 4-Carboxy-1-hydroxybutyryl-ThPP + Enzyme N6-(lipoyl)lysine <=> [Dihydrolipoyllysine-residue succinyltransferase] S-glutaryldihydrolipoyllysine + Thiamin diphosphate (R13167, EC 1.2.4.-). Catalysed by 2-oxoadipate dehydrogenase E1 component: dhtkd1.
6. [Dihydrolipoyllysine-residue succinyltransferase] S-glutaryldihydrolipoyllysine => Glutaryl-CoA. Glutaryl-CoA + Enzyme N6-(dihydrolipoyl)lysine <=> CoA + [Dihydrolipoyllysine-residue succinyltransferase] S-glutaryldihydrolipoyllysine (R02571, EC 2.3.1.61). Catalysed by 2-oxoglutarate dehydrogenase E2 component (dihydrolipoamide succinyltransferase): 137169116, dlst.
  Alternative to steps 5-6: 2-Oxoadipate <=> Glutaryl-CoA. 2-Oxoadipate + CoA + NAD+ <=> Glutaryl-CoA + CO2 + NADH + H+ (R01933, EC 1.2.1.-). Catalysed by dihydrolipoyl dehydrogenase: dldh; 2-oxoglutarate dehydrogenase E2 component (dihydrolipoamide succinyltransferase): 137169116, dlst; 2-oxoadipate dehydrogenase E1 component: dhtkd1.
7. New starting compound: Enzyme N6-(dihydrolipoyl)lysine <=> Enzyme N6-(lipoyl)lysine. Reaction R07618 (dldh), as in step 6 of reaction sequence 4.
8. From the product of step 6: Glutaryl-CoA <=> Crotonoyl-CoA. Glutaryl-CoA + Electron-transferring flavoprotein <=> Crotonoyl-CoA + Reduced electron-transferring flavoprotein + CO2 (R02488, EC 1.3.8.6). Catalysed by glutaryl-CoA dehydrogenase: gcdha (137179169), gcdhb (137201021).
9. Crotonoyl-CoA <=> (S)-3-Hydroxybutanoyl-CoA. Reaction R03026 (echs1, ehhadh, hadhab), as in step 26 of reaction sequence 2.
10. (S)-3-Hydroxybutanoyl-CoA <=> Acetoacetyl-CoA. Reaction R01975 (hadh, ehhadh), as in step 27 of reaction sequence 2.

Reaction sequence 9 (genes listed for only part of it)
1. L-Methionine <=> S-Adenosyl-L-methionine. Orthophosphate + Diphosphate + S-Adenosyl-L-methionine <=> ATP + L-Methionine + H2O (R00177, EC 2.5.1.6). Catalysed by S-adenosylmethionine synthetase: mat2aa (137170580), mat2al (137171057), 137171680, mat2b (137196236), mat1a (137197056), mat2ab (137197286).
2. S-Adenosyl-L-methionine <=> S-Adenosylmethioninamine. S-Adenosyl-L-methionine + H+ <=> S-Adenosylmethioninamine + CO2 (R00178, EC 4.1.1.50). Catalysed by S-adenosylmethionine decarboxylase: amd1 (137169182).
3. S-Adenosylmethioninamine <=> 5'-Methylthioadenosine. S-Adenosylmethioninamine + Putrescine <=> 5'-Methylthioadenosine + Spermidine (R01920, EC 2.5.1.16). Catalysed by spermidine synthase: srm (137184346).
4. 5'-Methylthioadenosine <=> 5-Methylthio-D-ribose. Reaction R01401. No gene is listed for this step.
5. 5-Methylthio-D-ribose <=> S-Methyl-5-thio-D-ribose 1-phosphate. Reaction R04143. No gene is listed for this step.
  Alternative to steps 4-5: 5'-Methylthioadenosine <=> S-Methyl-5-thio-D-ribose 1-phosphate. 5'-Methylthioadenosine + Orthophosphate <=> Adenine + S-Methyl-5-thio-D-ribose 1-phosphate (R01402, EC 2.4.2.28). Catalysed by 5'-methylthioadenosine phosphorylase: mtap (137179826).
6. S-Methyl-5-thio-D-ribose 1-phosphate <=> S-Methyl-5-thio-D-ribulose 1-phosphate (R04420, EC 5.3.1.23). Catalysed by methylthioribose-1-phosphate isomerase: mri1 (137177276).
7. S-Methyl-5-thio-D-ribulose 1-phosphate <=> 2,3-Diketo-5-methylthiopentyl-1-phosphate. S-Methyl-5-thio-D-ribulose 1-phosphate <=> 2,3-Diketo-5-methylthiopentyl-1-phosphate + H2O (R07392, EC 4.2.1.109). Catalysed by methylthioribulose-1-phosphate dehydratase: apip (137170446).
8. 2,3-Diketo-5-methylthiopentyl-1-phosphate <=> 2-Hydroxy-3-keto-5-methylthiopentenyl-1-phosphate. Reaction R07393. No gene is listed for this step.
9. 2-Hydroxy-3-keto-5-methylthiopentenyl-1-phosphate <=> 1,2-Dihydroxy-5-(methylthio)pent-1-en-3-one. Reaction R07394. No gene is listed for this step.
  Alternative to steps 8-9: 2,3-Diketo-5-methylthiopentyl-1-phosphate <=> 1,2-Dihydroxy-5-(methylthio)pent-1-en-3-one. 2,3-Diketo-5-methylthiopentyl-1-phosphate + H2O <=> 1,2-Dihydroxy-5-(methylthio)pent-1-en-3-one + Orthophosphate (R07395, EC 3.1.3.77). Catalysed by enolase-phosphatase E1: enoph1 (137170427).
10. 1,2-Dihydroxy-5-(methylthio)pent-1-en-3-one <=> 4-Methylthio-2-oxobutanoic acid. 1,2-Dihydroxy-5-(methylthio)pent-1-en-3-one + Oxygen <=> 4-Methylthio-2-oxobutanoic acid + Formate (R07364, EC 1.13.11.54). Catalysed by 1,2-dihydroxy-3-keto-5-methylthiopentene dioxygenase: adi1 (137200324).
11. 4-Methylthio-2-oxobutanoic acid <=> L-Methionine. 4-Methylthio-2-oxobutanoic acid + L-Glutamate <=> L-Methionine + 2-Oxoglutarate (R07396, EC 2.6.1.5). Catalysed by tyrosine aminotransferase: tat (137182655).

Reaction sequence 10
1. L-Leucine <=> 4-Methyl-2-oxopentanoate. L-Leucine + 2-Oxoglutarate <=> 4-Methyl-2-oxopentanoate + L-Glutamate (R01090, EC 2.6.1.42). Catalysed by branched-chain amino acid aminotransferase: bcat2 (137167860), bcat1 (137176271).
2. 4-Methyl-2-oxopentanoate + Enzyme N6-(lipoyl)lysine => [Dihydrolipoyllysine-residue (2-methylpropanoyl)transferase] S-(3-methylbutanoyl)dihydrolipoyllysine. 4-Methyl-2-oxopentanoate + Thiamin diphosphate <=> 3-Methyl-1-hydroxybutyl-ThPP + CO2 (R07601, EC 1.2.4.4). Catalysed by 2-oxoisovalerate dehydrogenase E1 component subunit alpha: bckdha (137186407); 2-oxoisovalerate dehydrogenase E1 component subunit beta: bckdhb (137191868). Then: 3-Methyl-1-hydroxybutyl-ThPP + Enzyme N6-(lipoyl)lysine <=> [Dihydrolipoyllysine-residue (2-methylpropanoyl)transferase] S-(3-methylbutanoyl)dihydrolipoyllysine + Thiamin diphosphate (R07602, EC 1.2.4.4). Catalysed by 2-oxoisovalerate dehydrogenase E1 component subunit alpha: bckdha; 2-oxoisovalerate dehydrogenase E1 component subunit beta: bckdhb.
3. [Dihydrolipoyllysine-residue (2-methylpropanoyl)transferase] S-(3-methylbutanoyl)dihydrolipoyllysine <=> 3-Methylbutanoyl-CoA + Enzyme N6-(dihydrolipoyl)lysine. 3-Methylbutanoyl-CoA + Enzyme N6-(dihydrolipoyl)lysine <=> CoA + [Dihydrolipoyllysine-residue (2-methylpropanoyl)transferase] S-(3-methylbutanoyl)dihydrolipoyllysine (R04097, EC 2.3.1.168). Catalysed by 2-oxoisovalerate dehydrogenase E2 component (dihydrolipoyl transacylase): dbt (137187244).
4. Enzyme N6-(dihydrolipoyl)lysine <=> Enzyme N6-(lipoyl)lysine. Reaction R07618 (dldh), as in step 6 of reaction sequence 4.
5. From the product of step 3: 3-Methylbutanoyl-CoA <=> 3-Methylcrotonyl-CoA. 3-Methylbutanoyl-CoA + FAD <=> 3-Methylcrotonyl-CoA + FADH2 (R04095, EC 1.3.8.7). Catalysed by acyl-CoA dehydrogenase: acadm.
6. 3-Methylcrotonyl-CoA <=> 3-Methylglutaconyl-CoA. ATP + 3-Methylcrotonyl-CoA + HCO3- <=> ADP + Orthophosphate + 3-Methylglutaconyl-CoA (R04138, EC 6.4.1.4). Catalysed by 3-methylcrotonyl-CoA carboxylase alpha subunit: mccc1 (137187437); 3-methylcrotonyl-CoA carboxylase beta subunit: si:ch211-198n5.11 (137187450), mccc2 (137200478).
7. 3-Methylglutaconyl-CoA <=> (S)-3-Hydroxy-3-methylglutaryl-CoA. (S)-3-Hydroxy-3-methylglutaryl-CoA <=> 3-Methylglutaconyl-CoA + H2O (R02085, EC 4.2.1.18). Catalysed by methylglutaconyl-CoA hydratase: auh (137170534).
8. (S)-3-Hydroxy-3-methylglutaryl-CoA <=> Acetoacetate. (S)-3-Hydroxy-3-methylglutaryl-CoA <=> Acetyl-CoA + Acetoacetate (R01360, EC 4.1.3.4). Catalysed by hydroxymethylglutaryl-CoA lyase: hmgcll1 (137196928), hmgcl (137200020).

Reaction sequence 11
1. Oxaloacetate <=> Phosphoenolpyruvate. GTP + Oxaloacetate <=> GDP + Phosphoenolpyruvate + CO2 (R00431, EC 4.1.1.32). Catalysed by phosphoenolpyruvate carboxykinase (GTP): pck2 (137173253), pck1 (137180993). Alternatively: ITP + Oxaloacetate <=> IDP + Phosphoenolpyruvate + CO2 (R00726, EC 4.1.1.32). Catalysed by phosphoenolpyruvate carboxykinase (GTP): pck2, pck1.
2. Phosphoenolpyruvate <=> 2-Phospho-D-glycerate. Reaction R00658 (eno3, eno1b, eno1a, 137191225, 137198317, eno4), as in step 9 of reaction sequence 6.
3. 2-Phospho-D-glycerate <=> 3-Phospho-D-glycerate. Reaction R01518 (pgam2, pgam1b, 137197040, bpgm), as in step 8 of reaction sequence 6.
4. 3-Phospho-D-glycerate <=> 3-Phospho-D-glyceroyl phosphate. Reaction R01512 (pgk1), as in step 7 of reaction sequence 6.
5. 3-Phospho-D-glyceroyl phosphate <=> D-Glyceraldehyde 3-phosphate. Reaction R01061 (gapdh, 137198308, gapdhs), as in step 6 of reaction sequence 6.
6. D-Glyceraldehyde 3-phosphate <=> Glycerone phosphate. Reaction R01015 (tpi1b, tpi1a), as in step 5 of reaction sequence 6.
7. Glycerone phosphate + D-Glyceraldehyde 3-phosphate <=> D-Fructose 1,6-bisphosphate. Reaction R01068 (aldoab, aldoca, aldob, aldocb, 137201187), as in step 4 of reaction sequence 6.
8. D-Fructose 1,6-bisphosphate <=> D-Fructose 6-phosphate. D-Fructose 1,6-bisphosphate + H2O <=> D-Fructose 6-phosphate + Orthophosphate (R00762, EC 3.1.3.11). Catalysed by fructose-1,6-bisphosphatase I: fbp1a (137168832), fbp2 (137168842), fbp1b (137171087).

Reaction sequence 12
1. (GlcNAc)3 (Man)5 (Asn)1 <=> (GlcNAc)3 (Man)3 (Asn)1. G00013 + 2 H2O <=> G00014 + 2 alpha-D-Mannose (R05984, EC 3.2.1.114). Catalysed by alpha-mannosidase II: man2a1 (137170776), man2a2 (137182830).
2. (GlcNAc)3 (Man)3 (Asn)1 <=> (GlcNAc)4 (Man)3 (Asn)1. UDP-N-acetyl-D-glucosamine + G00014 <=> UDP + G00015 (R05985, EC 2.4.1.143). Catalysed by alpha-1,6-mannosyl-glycoprotein beta-1,2-N-acetylglucosaminyltransferase: mgat2 (137169009), si:ch73-91k6.2 (137169305).
3. (GlcNAc)4 (Man)3 (Asn)1 <=> (GlcNAc)5 (Man)3 (Asn)1. UDP-N-acetyl-D-glucosamine + G00015 <=> UDP + G00019 (R05986, EC 2.4.1.144). Catalysed by beta-1,4-mannosyl-glycoprotein beta-1,4-N-acetylglucosaminyltransferase: mgat3b (137180135).
4. From the product of step 2: (GlcNAc)4 (Man)3 (Asn)1 <=> (GlcNAc)5 (Man)3 (Asn)1. UDP-N-acetyl-D-glucosamine + G00015 <=> UDP + G00020 (R05987, EC 2.4.1.145). Catalysed by alpha-1,3-mannosylglycoprotein beta-1,4-N-acetylglucosaminyltransferase A/B: mgat4b (137188633), zgc:154054 (137188953), mgat4a (137192883).
5. (GlcNAc)5 (Man)3 (Asn)1 <=> (GlcNAc)6 (Man)3 (Asn)1. UDP-N-acetyl-D-glucosamine + G00020 <=> UDP + G00021 (R05991, EC 2.4.1.155). Catalysed by alpha-1,3(6)-mannosylglycoprotein beta-1,6-N-acetyl-glucosaminyltransferase: mgat5 (137177341); mannosyl alpha-1,6-glycoprotein beta-1,6-N-acetyl-glucosaminyltransferase, isozyme B: 137174924.
6. (GlcNAc)6 (Man)3 (Asn)1 <=> (GlcNAc)7 (Man)3 (Asn)1. UDP-N-acetyl-D-glucosamine + G00021 <=> UDP + G00022 (R05992, EC 2.4.1.201). Catalysed by alpha-1,3-mannosylglycoprotein beta-1,4-N-acetylglucosaminyltransferase C: 137183475, mgat4c (137183490), zgc:101663 (137183994).
7. From the product of step 2: (GlcNAc)4 (Man)3 (Asn)1 <=> Core fucose. GDP-L-fucose + G00015 <=> GDP + Core fucose (R05988, EC 2.4.1.68). Catalysed by glycoprotein 6-alpha-L-fucosyltransferase: fut8b (137169100).
8. Core fucose <=> (Gal)2 (GlcNAc)4 (LFuc)1 (Man)3 (Asn)1. 2 UDP-D-galactose + Core fucose <=> 2 UDP + G00017 (R05989, EC 2.4.1.38). Catalysed by beta-1,4-galactosyltransferase 1: b4galt1l (137188656); beta-1,4-galactosyltransferase 2: b4galt2 (137194364); beta-1,4-galactosyltransferase 3: b4galt3 (137184577), si:dkey-199f5.8 (137191025).
9. (Gal)2 (GlcNAc)4 (LFuc)1 (Man)3 (Asn)1 <=> DS 3. 2 CMP-N-acetylneuraminate + G00017 <=> 2 CMP + DS 3 (R05990, EC 2.4.3.1). Catalysed by beta-galactoside alpha-2,6-sialyltransferase (sialyltransferase 1): st6gal1 (137195965).

Reaction sequence 13
1. AMP <=> IMP. AMP + H2O <=> IMP + Ammonia (R00181, EC 3.5.4.6). Catalysed by AMP deaminase: 137181571, ampd3a (137182390), ampd3b (137183469), ampd1 (137184122), ampd2b (137184391).
2. IMP <=> Inosine. IMP + H2O <=> Inosine + Orthophosphate (R01126, EC 3.1.3.5). Catalysed by 5'-nucleotidase: nt5c2l1 (137170929), nt5c2b (137177946), nt5c1aa (137197957); 5'-nucleotidase: 137169102.
3. From the substrate of step 1: AMP <=> Adenosine. AMP + H2O <=> Adenosine + Orthophosphate (R00183, EC 3.1.3.5). Catalysed by 5'-nucleotidase: nt5c2l1, nt5c2b, nt5c1aa; 5'-nucleotidase: 137169102.
4. Adenosine <=> Inosine. Adenosine + H2O <=> Inosine + Ammonia (R01560, EC 3.5.4.4). Catalysed by adenosine deaminase: ada (137185030).
5. Inosine <=> Hypoxanthine. Inosine + Orthophosphate <=> Hypoxanthine + alpha-D-Ribose 1-phosphate (R01863, EC 2.4.2.1). Catalysed by purine-nucleoside phosphorylase: pnp5a (137175097), pnp4a (137181098), pnp6 (137182540), pnp4b (137190718), pnp5b (137194555).
6. Hypoxanthine <=> Xanthine. Hypoxanthine + NAD+ + H2O <=> Xanthine + NADH + H+ (R01768, EC 1.17.1.4). Catalysed by xanthine dehydrogenase/oxidase: xdh (137177468). Alternatively: Hypoxanthine + Oxygen + H2O <=> Xanthine + Hydrogen peroxide (R01769, EC 1.17.3.2). Catalysed by xanthine dehydrogenase/oxidase: xdh.
7. Xanthine <=> Urate. Xanthine + NAD+ + H2O <=> Urate + NADH + H+ (R02103, EC 1.17.1.4). Catalysed by xanthine dehydrogenase/oxidase: xdh. Alternatively: Xanthine + H2O + Oxygen <=> Urate + Hydrogen peroxide (R02107, EC 1.17.3.2). Catalysed by xanthine dehydrogenase/oxidase: xdh.

Reaction sequence 14 (genes listed for only part of it)
1. Heparan sulfate <=> (GlcA)2 (GlcN)1 (GlcNAc)1 (LIdoA)1 (S)4. Heparan sulfate + H2O <=> Heparan sulfate + G13034 (R07811, EC 3.2.1.-). Catalysed by heparanase 2: hpse2 (137197021).
2. (GlcA)2 (GlcN)1 (GlcNAc)1 (LIdoA)1 (S)4 <=> (GlcA)2 (GlcN)1 (GlcNAc)1 (LIdoA)1 (S)3. G13034 + H2O <=> G13035 + Sulfate (R07812, EC 3.1.6.13). Catalysed by iduronate 2-sulfatase: ids (137189000).
3. (GlcA)2 (GlcN)1 (GlcNAc)1 (LIdoA)1 (S)3 <=> (GlcA)2 (GlcN)1 (GlcNAc)1 (S)3. G13035 + H2O <=> G13036 + L-Iduronic acid (R07813, EC 3.2.1.76). Catalysed by L-iduronidase: idua (137192929).
4. (GlcA)2 (GlcN)1 (GlcNAc)1 (S)3 <=> (GlcA)2 (GlcN)1 (GlcNAc)1 (S)2. G13036 + H2O <=> G13037 + Sulfate (R07814, EC 3.10.1.1). Catalysed by N-sulfoglucosamine sulfohydrolase: sgsh (137177387).
5. (GlcA)2 (GlcN)1 (GlcNAc)1 (S)2 <=> (GlcA)2 (GlcNAc)2 (S)2. Acetyl-CoA + G13037 <=> CoA + G13038 (R07815, EC 2.3.1.78). Catalysed by heparan-alpha-glucosaminide N-acetyltransferase: hgsnat (137173520), si:dkey-192p21.6 (137196732).
6. (GlcA)2 (GlcNAc)2 (S)2 <=> (GlcA)2 (GlcNAc)1 (S)2. G13038 + H2O <=> G13039 + N-Acetyl-D-glucosamine (R07816, EC 3.2.1.50). Catalysed by alpha-N-acetylglucosaminidase: naglu (137171961).
7. (GlcA)2 (GlcNAc)1 (S)2 <=> (GlcA)2 (GlcNAc)1 (S)1. Reaction R07817. No gene is listed for this step.
8. (GlcA)2 (GlcNAc)1 (S)1 <=> (GlcA)1 (GlcNAc)1 (S)1. G13040 + H2O <=> G09660 + D-Glucuronate (R07818, EC 3.2.1.31). Catalysed by beta-glucuronidase: gusb (137195278).
9. (GlcA)1 (GlcNAc)1 (S)1 <=> (GlcA)1 (GlcNAc)1. G09660 + H2O <=> G02632 + Sulfate (R07819, EC 3.1.6.14). Catalysed by N-acetylglucosamine-6-sulfatase: gnsb (137170625), gnsa (137176242).

Reaction sequence 15
1. (6Z,9Z,12Z,15Z,18Z,21Z)-Tetracosahexaenoyl-CoA => (2E,6Z,9Z,12Z,15Z,18Z,21Z)-Tetracosaheptaenoyl-CoA. (6Z,9Z,12Z,15Z,18Z,21Z)-Tetracosahexaenoyl-CoA + Oxygen <=> (2E,6Z,9Z,12Z,15Z,18Z,21Z)-Tetracosaheptaenoyl-CoA + Hydrogen peroxide (R07934, EC 1.3.3.6). Catalysed by acyl-CoA oxidase: acox3, acox1.
2. (2E,6Z,9Z,12Z,15Z,18Z,21Z)-Tetracosaheptaenoyl-CoA => (3R,6Z,9Z,12Z,15Z,18Z,21Z)-3-Hydroxytetracosahexaenoyl-CoA. (3R,6Z,9Z,12Z,15Z,18Z,21Z)-3-Hydroxytetracosahexaenoyl-CoA <=> (2E,6Z,9Z,12Z,15Z,18Z,21Z)-Tetracosaheptaenoyl-CoA + H2O (R07935, EC 4.2.1.119). Catalysed by (3R)-3-hydroxyacyl-CoA dehydrogenase / 3a,7a,12a-trihydroxy-5b-cholest-24-enoyl-CoA hydratase / enoyl-CoA hydratase 2: hsd17b4 (137199317).
3. (3R,6Z,9Z,12Z,15Z,18Z,21Z)-3-Hydroxytetracosahexaenoyl-CoA => (6Z,9Z,12Z,15Z,18Z,21Z)-3-Oxotetracosahexaenoyl-CoA. (3R,6Z,9Z,12Z,15Z,18Z,21Z)-3-Hydroxytetracosahexaenoyl-CoA + NAD+ <=> (6Z,9Z,12Z,15Z,18Z,21Z)-3-Oxotetracosahexaenoyl-CoA + NADH + H+ (R07936, EC 1.1.1.-). Catalysed by (3R)-3-hydroxyacyl-CoA dehydrogenase / 3a,7a,12a-trihydroxy-5b-cholest-24-enoyl-CoA hydratase / enoyl-CoA hydratase 2: hsd17b4.
4. (6Z,9Z,12Z,15Z,18Z,21Z)-3-Oxotetracosahexaenoyl-CoA => (4Z,7Z,10Z,13Z,16Z,19Z)-Docosahexaenoyl-CoA. (4Z,7Z,10Z,13Z,16Z,19Z)-Docosahexaenoyl-CoA + Acetyl-CoA <=> CoA + (6Z,9Z,12Z,15Z,18Z,21Z)-3-Oxotetracosahexaenoyl-CoA (R07937, EC 2.3.1.16, 2.3.1.176). Catalysed by acetyl-CoA acyltransferase 1: acaa1; sterol carrier protein 2: scp2a (137193846).
5. New starting compound: (6Z,9Z,12Z,15Z,18Z)-Tetracosapentaenoyl-CoA => (2E,6Z,9Z,12Z,15Z,18Z)-Tetracosahexaenoyl-CoA. (6Z,9Z,12Z,15Z,18Z)-Tetracosapentaenoyl-CoA + Oxygen <=> (2E,6Z,9Z,12Z,15Z,18Z)-Tetracosahexaenoyl-CoA + Hydrogen peroxide (R07950, EC 1.3.3.6). Catalysed by acyl-CoA oxidase: acox3, acox1.
6. (2E,6Z,9Z,12Z,15Z,18Z)-Tetracosahexaenoyl-CoA => (3R,6Z,9Z,12Z,15Z,18Z)-3-Hydroxytetracosapentaenoyl-CoA. (3R,6Z,9Z,12Z,15Z,18Z)-3-Hydroxytetracosapentaenoyl-CoA <=> (2E,6Z,9Z,12Z,15Z,18Z)-Tetracosahexaenoyl-CoA + H2O (R07951, EC 4.2.1.119). Catalysed by (3R)-3-hydroxyacyl-CoA dehydrogenase / 3a,7a,12a-trihydroxy-5b-cholest-24-enoyl-CoA hydratase / enoyl-CoA hydratase 2: hsd17b4.
7. (3R,6Z,9Z,12Z,15Z,18Z)-3-Hydroxytetracosapentaenoyl-CoA => (6Z,9Z,12Z,15Z,18Z)-3-Oxotetracosapentaenoyl-CoA. (3R,6Z,9Z,12Z,15Z,18Z)-3-Hydroxytetracosapentaenoyl-CoA + NAD+ <=> (6Z,9Z,12Z,15Z,18Z)-3-Oxotetracosapentaenoyl-CoA + NADH + H+ (R07952, EC 1.1.1.-). Catalysed by (3R)-3-hydroxyacyl-CoA dehydrogenase / 3a,7a,12a-trihydroxy-5b-cholest-24-enoyl-CoA hydratase / enoyl-CoA hydratase 2: hsd17b4.
8. (6Z,9Z,12Z,15Z,18Z)-3-Oxotetracosapentaenoyl-CoA => (4Z,7Z,10Z,13Z,16Z)-Docosapentaenoyl-CoA. (4Z,7Z,10Z,13Z,16Z)-Docosapentaenoyl-CoA + Acetyl-CoA <=> CoA + (6Z,9Z,12Z,15Z,18Z)-3-Oxotetracosapentaenoyl-CoA (R07953, EC 2.3.1.16, 2.3.1.176). Catalysed by acetyl-CoA acyltransferase 1: acaa1; sterol carrier protein 2: scp2a.

Reaction sequence 16
1. Glycine <=> 5-Aminolevulinate. Succinyl-CoA + Glycine <=> 5-Aminolevulinate + CoA + CO2 (R00830, EC 2.3.1.37). Catalysed by 5-aminolevulinate synthase: alas1 (137181306), alas2 (137184325), 137184740.
2. 5-Aminolevulinate <=> Porphobilinogen. 2 5-Aminolevulinate <=> Porphobilinogen + 2 H2O (R00036, EC 4.2.1.24). Catalysed by porphobilinogen synthase: alad (137170560).
3. Porphobilinogen <=> Hydroxymethylbilane. 4 Porphobilinogen + H2O <=> Hydroxymethylbilane + 4 Ammonia (R00084, EC 2.5.1.61). Catalysed by hydroxymethylbilane synthase: 137185630.
4. Hydroxymethylbilane <=> Uroporphyrinogen III. Hydroxymethylbilane <=> Uroporphyrinogen III + H2O (R03165, EC 4.2.1.75). Catalysed by uroporphyrinogen-III synthase: uros (137172780).
5. Uroporphyrinogen III <=> Coproporphyrinogen III. Uroporphyrinogen III <=> Coproporphyrinogen III + 4 CO2 (R03197, EC 4.1.1.37). Catalysed by uroporphyrinogen decarboxylase: urod (137193680).
6. Coproporphyrinogen III <=> Protoporphyrinogen IX. Coproporphyrinogen III + Oxygen <=> Protoporphyrinogen IX + 2 CO2 + 2 H2O (R03220, EC 1.3.3.3). Catalysed by coproporphyrinogen III oxidase: cpox (137187751).
7. Protoporphyrinogen IX <=> Protoporphyrin. Protoporphyrinogen IX + 3 Oxygen <=> Protoporphyrin + 3 Hydrogen peroxide (R03222, EC 1.3.3.4). Catalysed by protoporphyrinogen/coproporphyrinogen III oxidase: ppox (137192017).
8. Protoporphyrin <=> Heme. Protoporphyrin + Fe2+ <=> Heme + 2 H+ (R00310, EC 4.98.1.1). Catalysed by protoporphyrin/coproporphyrin ferrochelatase: fech (137171392).

Reaction sequence 17 (genes listed for only part of it)
1. UDP-glucose <=> UDP-glucuronate. UDP-glucose + H2O + 2 NAD+ <=> UDP-glucuronate + 2 NADH + 2 H+ (R00286, EC 1.1.1.22). Catalysed by UDPglucose 6-dehydrogenase: ugdh (137179715).
2. UDP-glucuronate <=> beta-D-Glucuronoside. UDP-glucuronate + ROH <=> UDP + beta-D-Glucuronoside (R01383, EC 2.4.1.17). Catalysed by glucuronosyltransferase: 137168594, 137168699, 137172151, ugt5g1 (137174295), 137192466, ugt5d1 (137195012), 137201129.
3. beta-D-Glucuronoside <=> D-Glucuronate. H2O + beta-D-Glucuronoside <=> D-Glucuronate + Alcohol (R01478, EC 3.2.1.31). Catalysed by beta-glucuronidase: gusb; klotho: kl (137195689).
4. D-Glucuronate <=> L-Gulonate. L-Gulonate + NADP+ <=> D-Glucuronate + NADPH + H+ (R01481, EC 1.1.1.2). Catalysed by alcohol dehydrogenase (NADP+): akr1a1b (137188319), akr1a1a (137196109).
5. L-Gulonate <=> 3-Dehydro-L-gulonate. L-Gulonate + NAD+ <=> 3-Dehydro-L-gulonate + NADH + H+ (R02640, EC 1.1.1.45). Catalysed by L-gulonate 3-dehydrogenase: cryl1 (137193125).
6. 3-Dehydro-L-gulonate <=> L-Xylulose. Reaction R01905. No gene is listed for this step.
7. L-Xylulose <=> Xylitol. Reaction R01904. No gene is listed for this step.
8. Xylitol <=> D-Xylulose. Xylitol + NAD+ <=> D-Xylulose + NADH + H+ (R01896, EC 1.1.1.14). Catalysed by L-iditol 2-dehydrogenase: sord (137181825).
9. D-Xylulose <=> D-Xylulose 5-phosphate. ATP + D-Xylulose <=> ADP + D-Xylulose 5-phosphate (R01639, EC 2.7.1.17). Catalysed by xylulokinase: xylb (137172883).

Reaction sequence 18
1. Acetyl-CoA <=> Acetoacetyl-CoA. Reaction R00238 (acat2, acat1, acaa2, hadhb, acaa1), as in step 28 of reaction sequence 2.
2. Acetoacetyl-CoA + Acetyl-CoA <=> (S)-3-Hydroxy-3-methylglutaryl-CoA. (S)-3-Hydroxy-3-methylglutaryl-CoA + CoA <=> Acetyl-CoA + H2O + Acetoacetyl-CoA (R01978, EC 2.3.3.10). Catalysed by hydroxymethylglutaryl-CoA synthase: hmgcs1 (137170448).
3. (S)-3-Hydroxy-3-methylglutaryl-CoA <=> (R)-Mevalonate. (R)-Mevalonate + CoA + 2 NADP+ <=> (S)-3-Hydroxy-3-methylglutaryl-CoA + 2 NADPH + 2 H+ (R02082, EC 1.1.1.34). Catalysed by hydroxymethylglutaryl-CoA reductase (NADPH): 137170931, hmgcra (137190699).
4. (R)-Mevalonate <=> (R)-5-Phosphomevalonate. ATP + (R)-Mevalonate <=> ADP + (R)-5-Phosphomevalonate (R02245, EC 2.7.1.36). Catalysed by mevalonate kinase: mvk (137196642).
5. (R)-5-Phosphomevalonate <=> (R)-5-Diphosphomevalonate. ATP + (R)-5-Phosphomevalonate <=> ADP + (R)-5-Diphosphomevalonate (R03245, EC 2.7.4.2). Catalysed by phosphomevalonate kinase: pmvk (137190722).
6. (R)-5-Diphosphomevalonate <=> Isopentenyl diphosphate. ATP + (R)-5-Diphosphomevalonate <=> ADP + Orthophosphate + Isopentenyl diphosphate + CO2 (R01121, EC 4.1.1.33). Catalysed by diphosphomevalonate decarboxylase: mvda (137183595).
7. Isopentenyl diphosphate <=> Dimethylallyl diphosphate (R01123, EC 5.3.3.2). Catalysed by isopentenyl-diphosphate Delta-isomerase: idi1 (137173723).

Reaction sequence 19
1. Xanthine <=> Urate. Reaction R02103 (xdh), as in step 7 of reaction sequence 13. Alternatively: Reaction R02107 (xdh), as in step 7 of reaction sequence 13.
2. Urate <=> 5-Hydroxyisourate. Urate + Oxygen + H2O <=> 5-Hydroxyisourate + Hydrogen peroxide (R02106, EC 1.7.3.3). Catalysed by urate oxidase: uox (137187716).

This pathway is Metabolic pathways - Thunnus thynnus (Atlantic bluefin tuna).
KEGG pathway tty01100
